TETRAHYDROBIOPTERIN METABOLISM in Bacteroides sp.
Subsystem of Bacteroides sp. 9_1_42FAA (cgj-tang/MAMBO_MCMC_run), a genome-scale metabolic model of Bacteroides sp.. It holds 3 reactions and 1 gene.
The model file names no subsystems; reactions are grouped by the subsystem or pathway that their identifiers have in BiGG, VMH, KEGG or MetaCyc, so a group may be only a fragment of its pathway.

- GTP + H2O -> Formamidopyrimidine nucleoside triphosphate in the cytosol. GTP 7,8-8,9-dihydrolase Folate biosynthesis EC:3.5.4.16, encoded by 0000000.0.peg.3924 [g367].
- 7,8-dihydroneopterin 3'-triphosphate(4-) + H2O -> 2,5-Diamino-6-(5-triphosphoryl-3,4-trihydroxy-2-oxopentyl)- amino-4-oxopyrimidine in the cytosol. 2-Amino-4-hydroxy-6-(erythro-1,2,3-trihydroxypropyl) dihydropteridine triphosphate 7,8-8,9-dihydrolase Folate biosynthesis EC:3.5.4.16, encoded by 0000000.0.peg.3924 [g367].
- 2,5-Diaminopyrimidine nucleoside triphosphate -> 2,5-Diamino-6-(5-triphosphoryl-3,4-trihydroxy-2-oxopentyl)- amino-4-oxopyrimidine in the cytosol. GTP 7,8-8,9-dihydrolase Folate biosynthesis EC:3.5.4.16, encoded by 0000000.0.peg.3924 [g367].